One subsystem of filtered-Reactions.tbl (DriesClose/Validation-PaRMMoSaHN), a genome-scale metabolic model of an organism or community that the file does not name: 15 reactions and 7 genes.

reaction | equation | compartment | EC | gene rule | PMID
acetyl-CoA:oxaloacetate C-acetyltransferase (thioester-hydrolysing) | H2O + Acetyl-CoA + Oxaloacetate → H+ + CoA + Citrate | cytosol | 2.3.3.3, 2.3.3.16, 2.3.3.1, 4.1.3.7 | BCPNCO_05135 | -
citrate hydroxymutase | Citrate ⇌ Isocitrate | cytosol | 4.2.1.3, 4.2.1.4 | BCPNCO_05140 or BCPNCO_16185 | -
isocitrate hydro-lyase (cis-aconitate-forming) | Isocitrate ⇌ H2O + cis-Aconitate | cytosol | 4.2.1.3, 4.2.1.4 | BCPNCO_05140 or BCPNCO_16185 | -
citrate hydro-lyase (cis-aconitate-forming) | Citrate ⇌ H2O + cis-Aconitate | cytosol | 4.2.1.3, 4.2.1.4 | BCPNCO_05140 or BCPNCO_16185 | -
isocitrate hydro-lyase (cis-aconitate-forming) | D-threo-Isocitric acid ⇌ H2O + cis-Aconitate | cytosol | 4.2.1.3, 4.2.1.4 | BCPNCO_05140 or BCPNCO_16185 | -
isocitrate hydro-lyase (cis-aconitate-forming) | D-erythro-Isocitric acid ⇌ H2O + cis-Aconitate | cytosol | 4.2.1.3, 4.2.1.4 | BCPNCO_05140 or BCPNCO_16185 | -
citrate hydroxymutase | Citrate ⇌ D-threo-Isocitric acid | cytosol | 4.2.1.3, 4.2.1.4 | BCPNCO_05140 or BCPNCO_16185 | -
citrate hydroxymutase | Citrate ⇌ D-erythro-Isocitric acid | cytosol | 4.2.1.3, 4.2.1.4 | BCPNCO_05140 or BCPNCO_16185 | -
(S)-malate hydro-lyase (fumarate-forming) | L-Malate ⇌ H2O + Fumarate | cytosol | 4.2.1.2 | BCPNCO_01520 or BCPNCO_08550 | -
fumarate reductase | Fumarate + Menaquinol 8 → Succinate + Menaquinone 8 | cytosol | 1.3.5.1 | BCPNCO_05405 or BCPNCO_05410 | -
fumarate reductase complex (i.e. FRD, involved in anaerobic respiration, repressed in aerobic respiration) | Succinate + Ubiquinone-8 → Fumarate + Ubiquinol-8 | cytosol | 1.3.5.1 | BCPNCO_05405 or BCPNCO_05410 | -
fumarate reductase | Fumarate + 2-Demethylmenaquinol 8 → Succinate + 2-Demethylmenaquinone 8 | cytosol | 1.3.5.1 | BCPNCO_05405 or BCPNCO_05410 | -
Succinic dehydrogenase | Succinate + Ubiquinone-6 → Fumarate + Ubiquinol-6 | cytosol | 1.3.5.1 | BCPNCO_05405 or BCPNCO_05410 | -
succinate dehydrogenase (menaquinol 7:0 proton) | Fumarate [cytosol] + mql7 [extracellular space] ⇌ Succinate [cytosol] + Menaquinone 7 [extracellular space] | several | 1.3.5.1 | BCPNCO_05405 or BCPNCO_05410 | -
succinate dehydrogenase (methylmenaquinol 7: 0proton) | Fumarate [cytosol] + methymenaquinol 7 [extracellular space] → Succinate [cytosol] + methylmenaquinone 7 [extracellular space] | several | 1.3.5.1 | BCPNCO_05405 or BCPNCO_05410 | -

Subsystem: TCA cycle I (prokaryotic)